One subsystem of CEN.PK113-7D (cdanielmachado/yeast_36_strains), a genome-scale metabolic model of Saccharomyces cerevisiae S288C: 6 reactions and 4 genes.
The model file names no subsystems; reactions are grouped by the subsystem or pathway that their identifiers have in BiGG, VMH, KEGG or MetaCyc, so a group may be only a fragment of its pathway.

1. Fatty acyl CoA synthase  n C80CoA   lumped reaction, EC 2.3.1.86
   Acetyl-CoA + 9 H+ + 3 Malonyl CoA + 6 NADPH → 3 CO2 + 3 CoA + 3 H2O + 6 NADP+ + Octanoyl-CoA (n-C8:0CoA)  (cytosol)
   Genes: ACC1 [YNR016C] and ACB1 [YGR037C] and FAS2 [YPL231W] and FAS1 [YKL182W]

2. Fatty acyl CoA synthase  n C100CoA, EC 2.3.1.86
   3 H+ + Malonyl CoA + 2 NADPH + Octanoyl-CoA (n-C8:0CoA) → CO2 + CoA + Decanoyl-CoA (n-C10:0CoA) + H2O + 2 NADP+  (cytosol)
   Genes: ACC1 [YNR016C] and ACB1 [YGR037C] and FAS2 [YPL231W] and FAS1 [YKL182W]

3. Fatty acyl CoA synthase  n C120CoA, EC 2.3.1.86
   Decanoyl-CoA (n-C10:0CoA) + 3 H+ + Malonyl CoA + 2 NADPH → CO2 + CoA + Dodecanoyl-CoA (n-C12:0CoA) + H2O + 2 NADP+  (cytosol)
   Genes: ACC1 [YNR016C] and ACB1 [YGR037C] and FAS2 [YPL231W] and FAS1 [YKL182W]

4. Fatty acyl CoA synthase  n C140CoA, EC 2.3.1.86
   Dodecanoyl-CoA (n-C12:0CoA) + 3 H+ + Malonyl CoA + 2 NADPH → CO2 + CoA + H2O + 2 NADP+ + Tetradecanoyl-CoA (n-C14:0CoA)  (cytosol)
   Genes: ACC1 [YNR016C] and ACB1 [YGR037C] and FAS2 [YPL231W] and FAS1 [YKL182W]

5. Fatty acyl CoA synthase  n C160CoA, EC 2.3.1.86
   3 H+ + Malonyl CoA + 2 NADPH + Tetradecanoyl-CoA (n-C14:0CoA) → CO2 + CoA + H2O + 2 NADP+ + Palmitoyl-CoA (n-C16:0CoA)  (cytosol)
   Genes: ACC1 [YNR016C] and ACB1 [YGR037C] and FAS2 [YPL231W] and FAS1 [YKL182W]

6. Fatty acyl CoA synthase  n C180CoA, EC 2.3.1.86
   3 H+ + Malonyl CoA + 2 NADPH + Palmitoyl-CoA (n-C16:0CoA) → CO2 + CoA + H2O + 2 NADP+ + Stearoyl-CoA (n-C18:0CoA)  (cytosol)
   Genes: ACC1 [YNR016C] and ACB1 [YGR037C] and FAS2 [YPL231W] and FAS1 [YKL182W]

Subsystem: Fatty acid elongation